One subsystem of Bacteroides sp. 20_3 (Tharos-ux/miscoto_tp), a genome-scale metabolic model of Parabacteroides sp. 20_3: 106 reactions and 9 genes.

1. 2-methylpropionyl-ACPmalonyl-[acyl-carrier-protein] C-acyltransferase (decarboxylating), EC 2.3.1.41
   H+ + Malonyl-[acyl-carrier protein] + 2-methylpropionyl-ACP,isobutyryl-ACP → acyl carrier protein + 4-methyl-3-oxo-pentanoyl-ACP + CO2  (cytosol)
   Genes: (0000000.0.peg.2192 and 0000000.0.peg.4774) or (0000000.0.peg.4561 and 0000000.0.peg.4774) or (0000000.0.peg.4774 and 0000000.0.peg.698)

2. 4-methyl-3-oxo-pentanoyl-ACPNADP+ oxidoreductase, EC 1.1.1.100
   H+ + NADPH + 4-methyl-3-oxo-pentanoyl-ACP ⇌ NADP+ + 4-methyl-3-hydroxy-pentanoyl-ACP  (cytosol)
   Genes: 0000000.0.peg.2193 or (0000000.0.peg.697 and 0000000.0.peg.701)

3. 4-methyl-3-hydroxy-pentanoyl-ACP hydro-lyase, EC 4.2.1.59
   4-methyl-3-hydroxy-pentanoyl-ACP → H2O + 4-methyl-trans-pent-2-enoyl-ACP  (cytosol)
   Genes: 0000000.0.peg.3982

4. 4-methyl-trans-pent-2-enoyl-ACPNAD+ oxidoreductase (A-specific), EC 1.3.1.9
   H+ + 4-methyl-trans-pent-2-enoyl-ACP + NADH → 4-methyl-pentanoyl-ACP + NAD+  (cytosol)
   Genes: 0000000.0.peg.259

5. 4-methyl-pentanoyl-ACPmalonyl-[acyl-carrier-protein] C-acyltransferase (decarboxylating), EC 2.3.1.41
   H+ + Malonyl-[acyl-carrier protein] + 4-methyl-pentanoyl-ACP → acyl carrier protein + 6-methyl-3-oxo-heptanoyl-ACP + CO2  (cytosol)
   Genes: (0000000.0.peg.2192 and 0000000.0.peg.4774) or (0000000.0.peg.4561 and 0000000.0.peg.4774) or (0000000.0.peg.4774 and 0000000.0.peg.698)

6. 6-methyl-3-oxo-heptanoyl-ACPNADP+ oxidoreductase, EC 1.1.1.100
   H+ + NADPH + 6-methyl-3-oxo-heptanoyl-ACP ⇌ NADP+ + 6-methyl-3-hydroxy-heptanoyl-ACP  (cytosol)
   Genes: 0000000.0.peg.2193 or (0000000.0.peg.697 and 0000000.0.peg.701)

7. 6-methyl-3-hydroxy-heptanoyl-ACP hydro-lyase, EC 4.2.1.59
   6-methyl-3-hydroxy-heptanoyl-ACP → H2O + 6-methyl-trans-hept-2-enoyl-ACP  (cytosol)
   Genes: 0000000.0.peg.3982

8. 6-methyl-trans-hept-2-enoyl-ACPNAD+ oxidoreductase (A-specific), EC 1.3.1.9
   H+ + 6-methyl-trans-hept-2-enoyl-ACP + NADH → 6-methyl-heptanoyl-ACP + NAD+  (cytosol)
   Genes: 0000000.0.peg.259

9. 6-methyl-heptanoyl-ACPmalonyl-[acyl-carrier-protein] C-acyltransferase (decarboxylating), EC 2.3.1.41
   H+ + Malonyl-[acyl-carrier protein] + 6-methyl-heptanoyl-ACP → acyl carrier protein + 8-methyl-3-oxo-nonanoyl-ACP + CO2  (cytosol)
   Genes: (0000000.0.peg.2192 and 0000000.0.peg.4774) or (0000000.0.peg.4561 and 0000000.0.peg.4774) or (0000000.0.peg.4774 and 0000000.0.peg.698)

10. 8-methyl-3-oxo-nonanoyl-ACPNADP+ oxidoreductase, EC 1.1.1.100
   H+ + NADPH + 8-methyl-3-oxo-nonanoyl-ACP ⇌ NADP+ + 8-methyl-3-hydroxy-nonanoyl-ACP  (cytosol)
   Genes: 0000000.0.peg.2193 or (0000000.0.peg.697 and 0000000.0.peg.701)

11. 8-methyl-3-hydroxy-nonanoyl-ACP hydro-lyase, EC 4.2.1.59
   8-methyl-3-hydroxy-nonanoyl-ACP → H2O + 8-methyl-trans-non-2-enoyl-ACP  (cytosol)
   Genes: 0000000.0.peg.3982

12. 8-methyl-trans-non-2-enoyl-ACPNAD+ oxidoreductase (A-specific), EC 1.3.1.9
   H+ + 8-methyl-trans-non-2-enoyl-ACP + NADH → 8-methyl-nonanoyl-ACP + NAD+  (cytosol)
   Genes: 0000000.0.peg.259

13. 8-methyl-nonanoyl-ACPmalonyl-[acyl-carrier-protein] C-acyltransferase (decarboxylating), EC 2.3.1.41
   H+ + Malonyl-[acyl-carrier protein] + 8-methyl-nonanoyl-ACP → acyl carrier protein + 10-methyl-3-oxo-undecanoyl-ACP + CO2  (cytosol)
   Genes: (0000000.0.peg.2192 and 0000000.0.peg.4774) or (0000000.0.peg.4561 and 0000000.0.peg.4774) or (0000000.0.peg.4774 and 0000000.0.peg.698)

14. 10-methyl-3-oxo-undecanoyl-ACPNADP+ oxidoreductase, EC 1.1.1.100
   H+ + NADPH + 10-methyl-3-oxo-undecanoyl-ACP ⇌ NADP+ + 10-methyl-3-hydroxy-undecanoyl-ACP  (cytosol)
   Genes: 0000000.0.peg.2193 or (0000000.0.peg.697 and 0000000.0.peg.701)

15. 10-methyl-3-hydroxy-undecanoyl-ACP hydro-lyase, EC 4.2.1.59
   10-methyl-3-hydroxy-undecanoyl-ACP → H2O + 10-methyl-trans-undec-2-enoyl-ACP  (cytosol)
   Genes: 0000000.0.peg.3982

16. 10-methyl-trans-undec-2-enoyl-ACPNAD+ oxidoreductase (A-specific), EC 1.3.1.9
   H+ + 10-methyl-trans-undec-2-enoyl-ACP + NADH → 10-methyl-undecanoyl-ACP + NAD+  (cytosol)
   Genes: 0000000.0.peg.259

17. 10-methyl-undecanoyl-ACPmalonyl-[acyl-carrier-protein] C-acyltransferase (decarboxylating), EC 2.3.1.41
   H+ + Malonyl-[acyl-carrier protein] + 10-methyl-undecanoyl-ACP → acyl carrier protein + 12-methyl-3-oxo-tridecanoyl-ACP + CO2  (cytosol)
   Genes: (0000000.0.peg.2192 and 0000000.0.peg.4774) or (0000000.0.peg.4561 and 0000000.0.peg.4774) or (0000000.0.peg.4774 and 0000000.0.peg.698)

18. 12-methyl-3-oxo-tridecanoyl-ACPNADP+ oxidoreductase, EC 1.1.1.100
   H+ + NADPH + 12-methyl-3-oxo-tridecanoyl-ACP ⇌ NADP+ + 12-methyl-3-hydroxy-tridecanoyl-ACP  (cytosol)
   Genes: 0000000.0.peg.2193 or (0000000.0.peg.697 and 0000000.0.peg.701)

19. 12-methyl-3-hydroxy-tridecanoyl-ACP hydro-lyase, EC 4.2.1.59
   12-methyl-3-hydroxy-tridecanoyl-ACP → H2O + 12-methyl-trans-tridec-2-enoyl-ACP  (cytosol)
   Genes: 0000000.0.peg.3982

20. 12-methyl-trans-tridec-2-enoyl-ACPNAD+ oxidoreductase (A-specific), EC 1.3.1.9
   H+ + 12-methyl-trans-tridec-2-enoyl-ACP + NADH → 12-methyl-tridecanoyl-ACP + NAD+  (cytosol)
   Genes: 0000000.0.peg.259

21. 12-methyl-tridecanoyl-ACPmalonyl-[acyl-carrier-protein] C-acyltransferase (decarboxylating), EC 2.3.1.41
   H+ + Malonyl-[acyl-carrier protein] + 12-methyl-tridecanoyl-ACP → acyl carrier protein + 14-methyl-3-oxo-pentadecanoyl-ACP + CO2  (cytosol)
   Genes: (0000000.0.peg.2192 and 0000000.0.peg.4774) or (0000000.0.peg.4561 and 0000000.0.peg.4774) or (0000000.0.peg.4774 and 0000000.0.peg.698)

22. 14-methyl-3-oxo-pentadecanoyl-ACPNADP+ oxidoreductase, EC 1.1.1.100
   H+ + NADPH + 14-methyl-3-oxo-pentadecanoyl-ACP ⇌ NADP+ + 14-methyl-3-hydroxy-pentadecanoyl-ACP  (cytosol)
   Genes: 0000000.0.peg.2193 or (0000000.0.peg.697 and 0000000.0.peg.701)

23. 14-methyl-3-hydroxy-pentadecanoyl-ACP hydro-lyase, EC 4.2.1.59
   14-methyl-3-hydroxy-pentadecanoyl-ACP → H2O + 14-methyl-trans-pentadec-2-enoyl-ACP  (cytosol)
   Genes: 0000000.0.peg.3982

24. 14-methyl-trans-pentadec-2-enoyl-ACPNAD+ oxidoreductase (A-specific), EC 1.3.1.9
   H+ + 14-methyl-trans-pentadec-2-enoyl-ACP + NADH → NAD+ + 14-methyl-pentadecanoyl-ACP  (cytosol)
   Genes: 0000000.0.peg.259

25. acyl-[acyl-carrier-protein] synthetase  (n-C12:0), EC 6.2.1.20
   acyl carrier protein + ATP + laurate → Dodecanoyl-ACP (n-C12:0ACP) + Diphosphate + AMP  (cytosol)

26. 3-oxoacyl-[acyl-carrier-protein] synthase (n-C14:0), EC 2.3.1.41
   H+ + Malonyl-[acyl-carrier protein] + Dodecanoyl-ACP (n-C12:0ACP) → acyl carrier protein + 3-Oxotetradecanoyl-[acyl-carrier protein] + CO2  (cytosol)
   Genes: (0000000.0.peg.2192 and 0000000.0.peg.4774) or (0000000.0.peg.4561 and 0000000.0.peg.4774) or (0000000.0.peg.4774 and 0000000.0.peg.698)

27. 3-oxoacyl-[acyl-carrier-protein] reductase (n-C14:0), EC 1.1.1.100
   H+ + NADPH + 3-Oxotetradecanoyl-[acyl-carrier protein] ⇌ NADP+ + (R)-3-Hydroxytetradecanoyl-[acyl-carrier protein]  (cytosol)
   Genes: 0000000.0.peg.2193 or (0000000.0.peg.697 and 0000000.0.peg.701)

28. 3-hydroxyacyl-[acyl-carrier-protein] dehydratase (n-C14:0), EC 4.2.1.59
   (R)-3-Hydroxytetradecanoyl-[acyl-carrier protein] → H2O + trans-Tetradec-2-enoyl-[acyl-carrier protein]  (cytosol)
   Genes: 0000000.0.peg.3982

29. enoyl-[acyl-carrier-protein] reductase (NADH) (n-C14:0), EC 1.3.1.9
   H+ + trans-Tetradec-2-enoyl-[acyl-carrier protein] + NADH → Myristoyl-ACP (n-C14:0ACP) + NAD+  (cytosol)
   Genes: 0000000.0.peg.259

30. 3-oxoacyl-[acyl-carrier-protein] synthase (n-C16:0), EC 2.3.1.41
   H+ + Malonyl-[acyl-carrier protein] + Myristoyl-ACP (n-C14:0ACP) → acyl carrier protein + 3-Oxohexadecanoyl-[acyl-carrier protein] + CO2  (cytosol)
   Genes: (0000000.0.peg.2192 and 0000000.0.peg.4774) or (0000000.0.peg.4561 and 0000000.0.peg.4774) or (0000000.0.peg.4774 and 0000000.0.peg.698)

31. 3-oxoacyl-[acyl-carrier-protein] reductase (n-C16:0), EC 1.1.1.100
   H+ + NADPH + 3-Oxohexadecanoyl-[acyl-carrier protein] ⇌ NADP+ + R-3-hydroxypalmitoyl-[acyl-carrier protein]  (cytosol)
   Genes: 0000000.0.peg.2193 or (0000000.0.peg.697 and 0000000.0.peg.701)

32. 3-hydroxyacyl-[acyl-carrier-protein] dehydratase (n-C16:0), EC 4.2.1.59
   R-3-hydroxypalmitoyl-[acyl-carrier protein] → H2O + trans-Hexadec-2-enoyl-[acyl-carrier protein]  (cytosol)
   Genes: 0000000.0.peg.3982

33. enoyl-[acyl-carrier-protein] reductase (NADH) (n-C16:0), EC 1.3.1.9
   H+ + trans-Hexadec-2-enoyl-[acyl-carrier protein] + NADH → Palmitoyl-ACP (n-C16:0ACP) + NAD+  (cytosol)
   Genes: 0000000.0.peg.259

34. 3-oxoacyl-[acyl-carrier-protein] synthase (n-C18:0), EC 2.3.1.41
   H+ + Malonyl-[acyl-carrier protein] + Palmitoyl-ACP (n-C16:0ACP) → acyl carrier protein + 3-Oxooctadecanoyl-[acyl-carrier protein] + CO2  (cytosol)
   Genes: (0000000.0.peg.2192 and 0000000.0.peg.4774) or (0000000.0.peg.4561 and 0000000.0.peg.4774) or (0000000.0.peg.4774 and 0000000.0.peg.698)

35. 3-oxoacyl-[acyl-carrier-protein] reductase (n-C18:0), EC 1.1.1.100
   H+ + NADPH + 3-Oxooctadecanoyl-[acyl-carrier protein] ⇌ NADP+ + (R)-3-Hydroxyoctadecanoyl-[acyl-carrier protein]  (cytosol)
   Genes: 0000000.0.peg.2193 or (0000000.0.peg.697 and 0000000.0.peg.701)

36. 3-hydroxyacyl-[acyl-carrier-protein] dehydratase (n-C18:0), EC 4.2.1.59
   (R)-3-Hydroxyoctadecanoyl-[acyl-carrier protein] → H2O + trans-octadec-2-enoyl-[acyl-carrier protein]  (cytosol)
   Genes: 0000000.0.peg.3982

37. enoyl-[acyl-carrier-protein] reductase (NADH) (n-C18:0), EC 1.3.1.9
   H+ + trans-octadec-2-enoyl-[acyl-carrier protein] + NADH → NAD+ + Octadecanoyl-ACP (n-C18:0ACP)  (cytosol)
   Genes: 0000000.0.peg.259

38. 3-hydroxy-palmetoyl-ACP synthesis, EC 2.3.1.41
   2 H+ + NADPH + Malonyl-[acyl-carrier protein] + Myristoyl-ACP (n-C14:0ACP) → NADP+ + acyl carrier protein + R-3-hydroxypalmitoyl-[acyl-carrier protein] + CO2  (cytosol)

39. 3-methylbutanoyl-ACPmalonyl-[acyl-carrier-protein] C-acyltransferase (decarboxylating), EC 2.3.1.41
   H+ + Malonyl-[acyl-carrier protein] + 3-methylbutanoyl-ACP,isovaleryl-ACP → acyl carrier protein + 5-methyl-3-oxo-hexanoyl-ACP + CO2  (cytosol)
   Genes: (0000000.0.peg.2192 and 0000000.0.peg.4774) or (0000000.0.peg.4561 and 0000000.0.peg.4774) or (0000000.0.peg.4774 and 0000000.0.peg.698)

40. 5-methyl-3-oxo-hexanoyl-ACPNADP+ oxidoreductase, EC 1.1.1.100
   H+ + NADPH + 5-methyl-3-oxo-hexanoyl-ACP ⇌ NADP+ + 5-methyl-3-hydroxy-hexanoyl-ACP  (cytosol)
   Genes: 0000000.0.peg.2193 or (0000000.0.peg.697 and 0000000.0.peg.701)

41. 5-methyl-3-hydroxy-hexanoyl-ACP hydro-lyase, EC 4.2.1.59
   5-methyl-3-hydroxy-hexanoyl-ACP → H2O + 5-methyl-trans-hex-2-enoyl-ACP  (cytosol)
   Genes: 0000000.0.peg.3982

42. 5-methyl-trans-hex-2-enoyl-ACPNAD+ oxidoreductase (A-specific), EC 1.3.1.9
   H+ + 5-methyl-trans-hex-2-enoyl-ACP + NADH → 5-methyl-hexanoyl-ACP + NAD+  (cytosol)
   Genes: 0000000.0.peg.259

43. 5-methyl-hexanoyl-ACPmalonyl-[acyl-carrier-protein] C-acyltransferase (decarboxylating), EC 2.3.1.41
   H+ + Malonyl-[acyl-carrier protein] + 5-methyl-hexanoyl-ACP → acyl carrier protein + 7-methyl-3-oxo-octanoyl-ACP + CO2  (cytosol)
   Genes: (0000000.0.peg.2192 and 0000000.0.peg.4774) or (0000000.0.peg.4561 and 0000000.0.peg.4774) or (0000000.0.peg.4774 and 0000000.0.peg.698)

44. 7-methyl-3-oxo-octanoyl-ACPNADP+ oxidoreductase, EC 1.1.1.100
   H+ + NADPH + 7-methyl-3-oxo-octanoyl-ACP ⇌ NADP+ + 7-methyl-3-hydroxy-octanoyl-ACP  (cytosol)
   Genes: 0000000.0.peg.2193 or (0000000.0.peg.697 and 0000000.0.peg.701)

45. 7-methyl-3-hydroxy-octanoyl-ACP hydro-lyase, EC 4.2.1.59
   7-methyl-3-hydroxy-octanoyl-ACP → H2O + 7-methyl-trans-oct-2-enoyl-ACP  (cytosol)
   Genes: 0000000.0.peg.3982

46. 7-methyl-trans-oct-2-enoyl-ACPNAD+ oxidoreductase (A-specific), EC 1.3.1.9
   H+ + 7-methyl-trans-oct-2-enoyl-ACP + NADH → 7-methyl-octanoyl-ACP + NAD+  (cytosol)
   Genes: 0000000.0.peg.259

47. 7-methyl-octanoyl-ACPmalonyl-[acyl-carrier-protein] C-acyltransferase (decarboxylating), EC 2.3.1.41
   H+ + Malonyl-[acyl-carrier protein] + 7-methyl-octanoyl-ACP → acyl carrier protein + 9-methyl-3-oxo-decanoyl-ACP + CO2  (cytosol)
   Genes: (0000000.0.peg.2192 and 0000000.0.peg.4774) or (0000000.0.peg.4561 and 0000000.0.peg.4774) or (0000000.0.peg.4774 and 0000000.0.peg.698)

48. 9-methyl-3-oxo-decanoyl-ACPNADP+ oxidoreductase, EC 1.1.1.100
   H+ + NADPH + 9-methyl-3-oxo-decanoyl-ACP ⇌ NADP+ + 9-methyl-3-hydroxy-decanoyl-ACP  (cytosol)
   Genes: 0000000.0.peg.2193 or (0000000.0.peg.697 and 0000000.0.peg.701)

49. 9-methyl-3-hydroxy-decanoyl-ACP hydro-lyase, EC 4.2.1.59
   9-methyl-3-hydroxy-decanoyl-ACP → H2O + 9-methyl-trans-dec-2-enoyl-ACP  (cytosol)
   Genes: 0000000.0.peg.3982

50. 9-methyl-trans-dec-2-enoyl-ACPNAD+ oxidoreductase (A-specific), EC 1.3.1.9
   H+ + 9-methyl-trans-dec-2-enoyl-ACP + NADH → 9-methyl-decanoyl-ACP + NAD+  (cytosol)
   Genes: 0000000.0.peg.259

51. 9-methyl-decanoyl-ACPmalonyl-[acyl-carrier-protein] C-acyltransferase (decarboxylating), EC 2.3.1.41
   H+ + Malonyl-[acyl-carrier protein] + 9-methyl-decanoyl-ACP → acyl carrier protein + 11-methyl-3-oxo-dodecanoyl-ACP + CO2  (cytosol)
   Genes: (0000000.0.peg.2192 and 0000000.0.peg.4774) or (0000000.0.peg.4561 and 0000000.0.peg.4774) or (0000000.0.peg.4774 and 0000000.0.peg.698)

52. 11-methyl-3-oxo-dodecanoyl-ACPNADP+ oxidoreductase, EC 1.1.1.100
   H+ + NADPH + 11-methyl-3-oxo-dodecanoyl-ACP ⇌ NADP+ + 11-methyl-3-hydroxy-dodecanoyl-ACP  (cytosol)
   Genes: 0000000.0.peg.2193 or (0000000.0.peg.697 and 0000000.0.peg.701)

53. 11-methyl-3-hydroxy-dodecanoyl-ACP hydro-lyase, EC 4.2.1.59
   11-methyl-3-hydroxy-dodecanoyl-ACP → H2O + 11-methyl-trans-dodec-2-enoyl-ACP  (cytosol)
   Genes: 0000000.0.peg.3982

54. 11-methyl-trans-dodec-2-enoyl-ACPNAD+ oxidoreductase (A-specific), EC 1.3.1.9
   H+ + 11-methyl-trans-dodec-2-enoyl-ACP + NADH → 11-methyl-dodecanoyl-ACP + NAD+  (cytosol)
   Genes: 0000000.0.peg.259

55. 11-methyl-dodecanoyl-ACPmalonyl-[acyl-carrier-protein] C-acyltransferase (decarboxylating), EC 2.3.1.41
   H+ + Malonyl-[acyl-carrier protein] + 11-methyl-dodecanoyl-ACP → acyl carrier protein + 13-methyl-3-oxo-tetra-decanoyl-ACP + CO2  (cytosol)
   Genes: (0000000.0.peg.2192 and 0000000.0.peg.4774) or (0000000.0.peg.4561 and 0000000.0.peg.4774) or (0000000.0.peg.4774 and 0000000.0.peg.698)

56. 13-methyl-3-oxo-tetra-decanoyl-ACPNADP+ oxidoreductase, EC 1.1.1.100
   H+ + NADPH + 13-methyl-3-oxo-tetra-decanoyl-ACP ⇌ NADP+ + 13-methyl-3-hydroxy-tetra-decanoyl-ACP  (cytosol)
   Genes: 0000000.0.peg.2193 or (0000000.0.peg.697 and 0000000.0.peg.701)

57. 13-methyl-3-hydroxy-tetra-decanoyl-ACP hydro-lyase, EC 4.2.1.59
   13-methyl-3-hydroxy-tetra-decanoyl-ACP → H2O + 13-methyl-trans-tetra-dec-2-enoyl-ACP  (cytosol)
   Genes: 0000000.0.peg.3982

58. 13-methyl-trans-tetra-dec-2-enoyl-ACPNAD+ oxidoreductase (A-specific), EC 1.3.1.9
   H+ + 13-methyl-trans-tetra-dec-2-enoyl-ACP + NADH → 13-methyl-tetra-decanoyl-ACP + NAD+  (cytosol)
   Genes: 0000000.0.peg.259

59. 13-methyl-tetra-decanoyl-ACPmalonyl-[acyl-carrier-protein] C-acyltransferase (decarboxylating), EC 2.3.1.41
   H+ + Malonyl-[acyl-carrier protein] + 13-methyl-tetra-decanoyl-ACP → acyl carrier protein + 15-methyl-3-oxo-hexa-decanoyl-ACP + CO2  (cytosol)
   Genes: (0000000.0.peg.2192 and 0000000.0.peg.4774) or (0000000.0.peg.4561 and 0000000.0.peg.4774) or (0000000.0.peg.4774 and 0000000.0.peg.698)

60. 15-methyl-3-oxo-hexa-decanoyl-ACPNADP+ oxidoreductase, EC 1.1.1.100
   H+ + NADPH + 15-methyl-3-oxo-hexa-decanoyl-ACP ⇌ NADP+ + 15-methyl-3-hydroxy-hexa-decanoyl-ACP  (cytosol)
   Genes: 0000000.0.peg.2193 or (0000000.0.peg.697 and 0000000.0.peg.701)

61. 15-methyl-3-hydroxy-hexa-decanoyl-ACP hydro-lyase, EC 4.2.1.59
   15-methyl-3-hydroxy-hexa-decanoyl-ACP → H2O + 15-methyl-trans-hexa-dec-2-enoyl-ACP  (cytosol)
   Genes: 0000000.0.peg.3982

62. 15-methyl-trans-hexa-dec-2-enoyl-ACPNAD+ oxidoreductase (A-specific), EC 1.3.1.9
   H+ + 15-methyl-trans-hexa-dec-2-enoyl-ACP + NADH → NAD+ + 15-methyl-hexa-decanoyl-ACP  (cytosol)
   Genes: 0000000.0.peg.259

63. 4-methyl-3-oxo-hexanoyl-ACPmalonyl-[acyl-carrier-protein] C-acyltransferase (decarboxylating), EC 2.3.1.41
   H+ + 2-methylbutanoyl-ACP,2-methylbutyryl-ACP + Malonyl-[acyl-carrier protein] → acyl carrier protein + 4-methyl-3-oxo-hexanoyl-ACP + CO2  (cytosol)
   Genes: (0000000.0.peg.2192 and 0000000.0.peg.4774) or (0000000.0.peg.4561 and 0000000.0.peg.4774) or (0000000.0.peg.4774 and 0000000.0.peg.698)

64. 4-methyl-3-oxo-hexanoyl-ACPNADP+ oxidoreductase, EC 1.1.1.100
   H+ + NADPH + 4-methyl-3-oxo-hexanoyl-ACP ⇌ NADP+ + 4-methyl-3-hydroxy-hexanoyl-ACP  (cytosol)
   Genes: 0000000.0.peg.2193 or (0000000.0.peg.697 and 0000000.0.peg.701)

65. 4-methyl-3-hydroxy-hexanoyl-ACP hydro-lyase, EC 4.2.1.59
   4-methyl-3-hydroxy-hexanoyl-ACP → H2O + 4-methyl-trans-hex-2-enoyl-ACP  (cytosol)
   Genes: 0000000.0.peg.3982

66. 4-methyl-trans-hex-2-enoyl-ACPNAD+ oxidoreductase (A-specific), EC 1.3.1.9
   H+ + 4-methyl-trans-hex-2-enoyl-ACP + NADH → 4-methyl-hexanoyl-ACP + NAD+  (cytosol)
   Genes: 0000000.0.peg.259

67. 4-methyl-hexanoyl-ACPmalonyl-[acyl-carrier-protein] C-acyltransferase (decarboxylating), EC 2.3.1.41
   H+ + Malonyl-[acyl-carrier protein] + 4-methyl-hexanoyl-ACP → acyl carrier protein + 6-methyl-3-oxo-octanoyl-ACP + CO2  (cytosol)
   Genes: (0000000.0.peg.2192 and 0000000.0.peg.4774) or (0000000.0.peg.4561 and 0000000.0.peg.4774) or (0000000.0.peg.4774 and 0000000.0.peg.698)

68. 6-methyl-3-oxo-octanoyl-ACPNADP+ oxidoreductase, EC 1.1.1.100
   H+ + NADPH + 6-methyl-3-oxo-octanoyl-ACP ⇌ NADP+ + 6-methyl-3-hydroxy-octanoyl-ACP  (cytosol)
   Genes: 0000000.0.peg.2193 or (0000000.0.peg.697 and 0000000.0.peg.701)

69. 6-methyl-3-hydroxy-octanoyl-ACP hydro-lyase, EC 4.2.1.59
   6-methyl-3-hydroxy-octanoyl-ACP → H2O + 6-methyl-trans-oct-2-enoyl-ACP  (cytosol)
   Genes: 0000000.0.peg.3982

70. 6-methyl-trans-oct-2-enoyl-ACPNAD+ oxidoreductase (A-specific), EC 1.3.1.9
   H+ + 6-methyl-trans-oct-2-enoyl-ACP + NADH → 6-methyl-octanoyl-ACP + NAD+  (cytosol)
   Genes: 0000000.0.peg.259

71. 6-methyl-octanoyl-ACPmalonyl-[acyl-carrier-protein] C-acyltransferase (decarboxylating), EC 2.3.1.41
   H+ + Malonyl-[acyl-carrier protein] + 6-methyl-octanoyl-ACP → acyl carrier protein + 8-methyl-3-oxo-decanoyl-ACP + CO2  (cytosol)
   Genes: (0000000.0.peg.2192 and 0000000.0.peg.4774) or (0000000.0.peg.4561 and 0000000.0.peg.4774) or (0000000.0.peg.4774 and 0000000.0.peg.698)

72. 8-methyl-3-oxo-decanoyl-ACPNADP+ oxidoreductase, EC 1.1.1.100
   H+ + NADPH + 8-methyl-3-oxo-decanoyl-ACP ⇌ NADP+ + 8-methyl-3-hydroxy-decanoyl-ACP  (cytosol)
   Genes: 0000000.0.peg.2193 or (0000000.0.peg.697 and 0000000.0.peg.701)

73. 8-methyl-3-hydroxy-decanoyl-ACP hydro-lyase, EC 4.2.1.59
   8-methyl-3-hydroxy-decanoyl-ACP → H2O + 8-methyl-trans-dec-2-enoyl-ACP  (cytosol)
   Genes: 0000000.0.peg.3982

74. 8-methyl-trans-dec-2-enoyl-ACPNAD+ oxidoreductase (A-specific), EC 1.3.1.9
   H+ + 8-methyl-trans-dec-2-enoyl-ACP + NADH → 8-methyl-decanoyl-ACP + NAD+  (cytosol)
   Genes: 0000000.0.peg.259

75. 8-methyl-decanoyl-ACPmalonyl-[acyl-carrier-protein] C-acyltransferase (decarboxylating), EC 2.3.1.41
   H+ + Malonyl-[acyl-carrier protein] + 8-methyl-decanoyl-ACP → acyl carrier protein + 10-methyl-3-oxo-dodecanoyl-ACP + CO2  (cytosol)
   Genes: (0000000.0.peg.2192 and 0000000.0.peg.4774) or (0000000.0.peg.4561 and 0000000.0.peg.4774) or (0000000.0.peg.4774 and 0000000.0.peg.698)

76. 10-methyl-3-oxo-dodecanoyl-ACPNADP+ oxidoreductase, EC 1.1.1.100
   H+ + NADPH + 10-methyl-3-oxo-dodecanoyl-ACP ⇌ NADP+ + 10-methyl-3-hydroxy-dodecanoyl-ACP  (cytosol)
   Genes: 0000000.0.peg.2193 or (0000000.0.peg.697 and 0000000.0.peg.701)

77. 10-methyl-3-hydroxy-dodecanoyl-ACP hydro-lyase, EC 4.2.1.59
   10-methyl-3-hydroxy-dodecanoyl-ACP → H2O + 10-methyl-trans-dodec-2-enoyl-ACP  (cytosol)
   Genes: 0000000.0.peg.3982

78. 10-methyl-trans-dodec-2-enoyl-ACPNAD+ oxidoreductase (A-specific), EC 1.3.1.9
   H+ + 10-methyl-trans-dodec-2-enoyl-ACP + NADH → 10-methyl-dodecanoyl-ACP + NAD+  (cytosol)
   Genes: 0000000.0.peg.259

79. 10-methyl-dodecanoyl-ACPmalonyl-[acyl-carrier-protein] C-acyltransferase (decarboxylating), EC 2.3.1.41
   H+ + Malonyl-[acyl-carrier protein] + 10-methyl-dodecanoyl-ACP → acyl carrier protein + 12-methyl-3-oxo-tetra-decanoyl-ACP + CO2  (cytosol)
   Genes: (0000000.0.peg.2192 and 0000000.0.peg.4774) or (0000000.0.peg.4561 and 0000000.0.peg.4774) or (0000000.0.peg.4774 and 0000000.0.peg.698)

80. 12-methyl-3-oxo-tetra-decanoyl-ACPNADP+ oxidoreductase, EC 1.1.1.100
   H+ + NADPH + 12-methyl-3-oxo-tetra-decanoyl-ACP ⇌ NADP+ + 12-methyl-3-hydroxy-tetra-decanoyl-ACP  (cytosol)
   Genes: 0000000.0.peg.2193 or (0000000.0.peg.697 and 0000000.0.peg.701)

81. 12-methyl-3-hydroxy-tetra-decanoyl-ACP hydro-lyase, EC 4.2.1.59
   12-methyl-3-hydroxy-tetra-decanoyl-ACP → H2O + 12-methyl-trans-tetra-dec-2-enoyl-ACP  (cytosol)
   Genes: 0000000.0.peg.3982

82. 12-methyl-trans-tetra-dec-2-enoyl-ACPNAD+ oxidoreductase (A-specific), EC 1.3.1.9
   H+ + 12-methyl-trans-tetra-dec-2-enoyl-ACP + NADH → 12-methyl-tetra-decanoyl-ACP + NAD+  (cytosol)
   Genes: 0000000.0.peg.259

83. 12-methyl-tetra-decanoyl-ACPmalonyl-[acyl-carrier-protein] C-acyltransferase (decarboxylating), EC 2.3.1.41
   H+ + Malonyl-[acyl-carrier protein] + 12-methyl-tetra-decanoyl-ACP → acyl carrier protein + 14-methyl-3-oxo-hexa-decanoyl-ACP + CO2  (cytosol)
   Genes: (0000000.0.peg.2192 and 0000000.0.peg.4774) or (0000000.0.peg.4561 and 0000000.0.peg.4774) or (0000000.0.peg.4774 and 0000000.0.peg.698)

84. 14-methyl-3-oxo-hexa-decanoyl-ACPNADP+ oxidoreductase, EC 1.1.1.100
   H+ + NADPH + 14-methyl-3-oxo-hexa-decanoyl-ACP ⇌ NADP+ + 14-methyl-3-hydroxy-hexa-decanoyl-ACP  (cytosol)
   Genes: 0000000.0.peg.2193 or (0000000.0.peg.697 and 0000000.0.peg.701)

85. 14-methyl-3-hydroxy-hexa-decanoyl-ACP hydro-lyase, EC 4.2.1.59
   14-methyl-3-hydroxy-hexa-decanoyl-ACP → H2O + 14-methyl-trans-hexa-dec-2-enoyl-ACP  (cytosol)
   Genes: 0000000.0.peg.3982

86. 14-methyl-trans-hexa-dec-2-enoyl-ACPNAD+ oxidoreductase (A-specific), EC 1.3.1.9
   H+ + 14-methyl-trans-hexa-dec-2-enoyl-ACP + NADH → NAD+ + 14-methyl-hexa-decanoyl-ACP  (cytosol)
   Genes: 0000000.0.peg.259

87. beta-ketoacyl-ACP synthase, EC 2.3.1.41
   H+ + Malonyl-[acyl-carrier protein] + Acetyl-ACP → acyl carrier protein + Acetoacetyl-ACP + CO2  (cytosol)
   Genes: (0000000.0.peg.2192 and 0000000.0.peg.4774) or (0000000.0.peg.4561 and 0000000.0.peg.4774) or (0000000.0.peg.4774 and 0000000.0.peg.698)

88. 3-oxoacyl-[acyl-carrier-protein] reductase (n-C4:0), EC 1.1.1.100
   H+ + NADPH + Acetoacetyl-ACP ⇌ NADP+ + (3R)-3-Hydroxyacyl-[acyl-carrier protein]  (cytosol)
   Genes: 0000000.0.peg.2193 or (0000000.0.peg.697 and 0000000.0.peg.701)

89. 3-hydroxyacyl-[acyl-carrier-protein] dehydratase (n-C4:0), EC 4.2.1.59
   (3R)-3-Hydroxyacyl-[acyl-carrier protein] → H2O + But-2-enoyl-[acyl-carrier protein]  (cytosol)
   Genes: 0000000.0.peg.3982

90. enoyl-[acyl-carrier-protein] reductase (NADH) (n-C4:0), EC 1.3.1.9
   H+ + But-2-enoyl-[acyl-carrier protein] + NADH → Butyryl-ACP (n-C4:0ACP) + NAD+  (cytosol)
   Genes: 0000000.0.peg.259

91. 3-oxoacyl-[acyl-carrier-protein] synthase (n-C6:0), EC 2.3.1.41
   H+ + Malonyl-[acyl-carrier protein] + Butyryl-ACP (n-C4:0ACP) → acyl carrier protein + 3-Oxohexanoyl-[acyl-carrier protein] + CO2  (cytosol)
   Genes: (0000000.0.peg.2192 and 0000000.0.peg.4774) or (0000000.0.peg.4561 and 0000000.0.peg.4774) or (0000000.0.peg.4774 and 0000000.0.peg.698)

92. 3-oxoacyl-[acyl-carrier-protein] reductase (n-C6:0), EC 1.1.1.100
   H+ + NADPH + 3-Oxohexanoyl-[acyl-carrier protein] ⇌ NADP+ + (R)-3-Hydroxyhexanoyl-[acyl-carrier protein]  (cytosol)
   Genes: 0000000.0.peg.2193 or (0000000.0.peg.697 and 0000000.0.peg.701)

93. 3-hydroxyacyl-[acyl-carrier-protein] dehydratase (n-C6:0), EC 4.2.1.59
   (R)-3-Hydroxyhexanoyl-[acyl-carrier protein] → H2O + trans-Hex-2-enoyl-[acyl-carrier protein]  (cytosol)
   Genes: 0000000.0.peg.3982

94. enoyl-[acyl-carrier-protein] reductase (NADH) (n-C6:0), EC 1.3.1.9
   H+ + trans-Hex-2-enoyl-[acyl-carrier protein] + NADH → Hexanoyl-ACP (n-C6:0ACP) + NAD+  (cytosol)
   Genes: 0000000.0.peg.259

95. 3-oxoacyl-[acyl-carrier-protein] synthase (n-C8:0), EC 2.3.1.41
   H+ + Malonyl-[acyl-carrier protein] + Hexanoyl-ACP (n-C6:0ACP) → acyl carrier protein + 3-Oxooctanoyl-[acyl-carrier protein] + CO2  (cytosol)
   Genes: (0000000.0.peg.2192 and 0000000.0.peg.4774) or (0000000.0.peg.4561 and 0000000.0.peg.4774) or (0000000.0.peg.4774 and 0000000.0.peg.698)

96. 3-oxoacyl-[acyl-carrier-protein] reductase (n-C8:0), EC 1.1.1.100
   H+ + NADPH + 3-Oxooctanoyl-[acyl-carrier protein] ⇌ NADP+ + (R)-3-Hydroxyoctanoyl-[acyl-carrier protein]  (cytosol)
   Genes: 0000000.0.peg.2193 or (0000000.0.peg.697 and 0000000.0.peg.701)

97. 3-hydroxyacyl-[acyl-carrier-protein] dehydratase (n-C8:0), EC 4.2.1.59
   (R)-3-Hydroxyoctanoyl-[acyl-carrier protein] → H2O + trans-Oct-2-enoyl-[acyl-carrier protein]  (cytosol)
   Genes: 0000000.0.peg.3982

98. enoyl-[acyl-carrier-protein] reductase (NADH) (n-C8:0), EC 1.3.1.9
   H+ + trans-Oct-2-enoyl-[acyl-carrier protein] + NADH → Octanoyl-ACP (n-C8:0ACP) + NAD+  (cytosol)
   Genes: 0000000.0.peg.259

99. 3-oxoacyl-[acyl-carrier-protein] synthase (n-C10:0), EC 2.3.1.41
   H+ + Malonyl-[acyl-carrier protein] + Octanoyl-ACP (n-C8:0ACP) → acyl carrier protein + 3-Oxodecanoyl-[acyl-carrier protein] + CO2  (cytosol)
   Genes: (0000000.0.peg.2192 and 0000000.0.peg.4774) or (0000000.0.peg.4561 and 0000000.0.peg.4774) or (0000000.0.peg.4774 and 0000000.0.peg.698)

100. 3-oxoacyl-[acyl-carrier-protein] reductase (n-C10:0), EC 1.1.1.100
   H+ + NADPH + 3-Oxodecanoyl-[acyl-carrier protein] ⇌ NADP+ + (R)-3-Hydroxydecanoyl-[acyl-carrier protein]  (cytosol)
   Genes: 0000000.0.peg.2193 or (0000000.0.peg.697 and 0000000.0.peg.701)

101. 3-hydroxyacyl-[acyl-carrier-protein] dehydratase (n-C10:0), EC 4.2.1.59
   (R)-3-Hydroxydecanoyl-[acyl-carrier protein] → H2O + trans-Dec-2-enoyl-[acyl-carrier protein]  (cytosol)
   Genes: 0000000.0.peg.3982

102. enoyl-[acyl-carrier-protein] reductase (NADH) (n-C10:0), EC 1.3.1.9
   H+ + trans-Dec-2-enoyl-[acyl-carrier protein] + NADH → Decanoyl-ACP (n-C10:0ACP) + NAD+  (cytosol)
   Genes: 0000000.0.peg.259

103. 3-oxoacyl-[acyl-carrier-protein] synthase (n-C12:0), EC 2.3.1.41
   H+ + Malonyl-[acyl-carrier protein] + Decanoyl-ACP (n-C10:0ACP) → acyl carrier protein + 3-Oxododecanoyl-[acyl-carrier protein] + CO2  (cytosol)
   Genes: (0000000.0.peg.2192 and 0000000.0.peg.4774) or (0000000.0.peg.4561 and 0000000.0.peg.4774) or (0000000.0.peg.4774 and 0000000.0.peg.698)

104. 3-oxoacyl-[acyl-carrier-protein] reductase (n-C12:0), EC 1.1.1.100
   H+ + NADPH + 3-Oxododecanoyl-[acyl-carrier protein] ⇌ NADP+ + (R)-3-Hydroxydodecanoyl-[acyl-carrier protein]  (cytosol)
   Genes: 0000000.0.peg.2193 or (0000000.0.peg.697 and 0000000.0.peg.701)

105. 3-hydroxyacyl-[acyl-carrier-protein] dehydratase (n-C12:0), EC 4.2.1.59
   (R)-3-Hydroxydodecanoyl-[acyl-carrier protein] → H2O + trans-Dodec-2-enoyl-[acyl-carrier protein]  (cytosol)
   Genes: 0000000.0.peg.3982

106. enoyl-[acyl-carrier-protein] reductase (NADH) (n-C12:0), EC 1.3.1.9
   H+ + trans-Dodec-2-enoyl-[acyl-carrier protein] + NADH → Dodecanoyl-ACP (n-C12:0ACP) + NAD+  (cytosol)
   Genes: 0000000.0.peg.259

Subsystem: Fatty acid synthesis